Pathway: Biosynthesis of secondary metabolites - Cylindrospermum stagnale (part 2 of 3)
KEGG pathway csg01110
Organism: Cylindrospermum stagnale (Prokaryotes > Bacteria > Cyanobacteriota > Cylindrospermum)
Projected from a reference pathway through KEGG orthologs, so not all of it need apply to this organism.

## Valine/isoleucine biosynthesis, pyruvate => valine / 2-oxobutanoate => isoleucine (module M00019, partly present)
Step 1: Pyruvate <=> (S)-2-Acetolactate. (S)-2-Acetolactate + CO2 <=> 2 Pyruvate (R00226, EC 2.2.1.6). Catalysed by acetolactate synthase I/II/III large subunit: Cylst_0282, Cylst_0495, Cylst_0780, Cylst_6619; acetolactate synthase I/III small subunit: Cylst_4197.
Step 2: (S)-2-Acetolactate <=> 3-Hydroxy-3-methyl-2-oxobutanoic acid (R05071, EC 1.1.1.86). Catalysed by ketol-acid reductoisomerase: Cylst_4386.
Step 3: 3-Hydroxy-3-methyl-2-oxobutanoic acid <=> (R)-2,3-Dihydroxy-3-methylbutanoate. (R)-2,3-Dihydroxy-3-methylbutanoate + NADP+ <=> 3-Hydroxy-3-methyl-2-oxobutanoic acid + NADPH + H+ (R04440, EC 1.1.1.86). Catalysed by ketol-acid reductoisomerase: Cylst_4386.
* Alternative to steps 2-3: (S)-2-Acetolactate => (R)-2,3-Dihydroxy-3-methylbutanoate. (R)-2,3-Dihydroxy-3-methylbutanoate + NADP+ <=> (S)-2-Acetolactate + NADPH + H+ (R04439, EC 1.1.1.86). Catalysed by ketol-acid reductoisomerase: Cylst_4386.
Step 4: (R)-2,3-Dihydroxy-3-methylbutanoate <=> 3-Methyl-2-oxobutanoic acid. (R)-2,3-Dihydroxy-3-methylbutanoate <=> 3-Methyl-2-oxobutanoic acid + H2O (R04441, EC 4.2.1.9). Catalysed by dihydroxy-acid dehydratase: Cylst_1732.
Step 5: 3-Methyl-2-oxobutanoic acid <=> L-Valine. Reaction R01214. No gene is listed for this step.
Step 6: New starting compound: 2-Oxobutanoate <=> (S)-2-Aceto-2-hydroxybutanoate. Pyruvate + 2-Oxobutanoate <=> (S)-2-Aceto-2-hydroxybutanoate + CO2 (R08648, EC 2.2.1.6). Catalysed by acetolactate synthase I/II/III large subunit: Cylst_0282, Cylst_0495, Cylst_0780, Cylst_6619; acetolactate synthase I/III small subunit: Cylst_4197.
Step 7: (S)-2-Aceto-2-hydroxybutanoate <=> (R)-3-Hydroxy-3-methyl-2-oxopentanoate (R05069, EC 1.1.1.86). Catalysed by ketol-acid reductoisomerase: Cylst_4386.
Step 8: (R)-3-Hydroxy-3-methyl-2-oxopentanoate <=> (R)-2,3-Dihydroxy-3-methylpentanoate. (R)-2,3-Dihydroxy-3-methylpentanoate + NADP+ <=> (R)-3-Hydroxy-3-methyl-2-oxopentanoate + NADPH + H+ (R05068, EC 1.1.1.86). Catalysed by ketol-acid reductoisomerase: Cylst_4386.
Step 9: (R)-2,3-Dihydroxy-3-methylpentanoate <=> (S)-3-Methyl-2-oxopentanoic acid. (R)-2,3-Dihydroxy-3-methylpentanoate <=> (S)-3-Methyl-2-oxopentanoic acid + H2O (R05070, EC 4.2.1.9). Catalysed by dihydroxy-acid dehydratase: Cylst_1732.
Step 10: (S)-3-Methyl-2-oxopentanoic acid <=> L-Isoleucine. Reaction R02199. No gene is listed for this step.

## Riboflavin biosynthesis, plants and bacteria, GTP => riboflavin/FMN/FAD (module M00125, partly present)
Step 1: GTP <=> 2,5-Diamino-6-(5-phospho-D-ribosylamino)pyrimidin-4(3H)-one. GTP + 4 H2O <=> Formate + 2,5-Diamino-6-(5-phospho-D-ribosylamino)pyrimidin-4(3H)-one + 2 Orthophosphate (R00425, EC 3.5.4.25). Catalysed by 3,4-dihydroxy 2-butanone 4-phosphate synthase / GTP cyclohydrolase II: Cylst_5642.
Step 2: 2,5-Diamino-6-(5-phospho-D-ribosylamino)pyrimidin-4(3H)-one <=> 5-Amino-6-(5'-phosphoribosylamino)uracil. 2,5-Diamino-6-(5-phospho-D-ribosylamino)pyrimidin-4(3H)-one + H2O <=> 5-Amino-6-(5'-phosphoribosylamino)uracil + Ammonia (R03459, EC 3.5.4.26). Catalysed by diaminohydroxyphosphoribosylaminopyrimidine deaminase / 5-amino-6-(5-phosphoribosylamino)uracil reductase: Cylst_4896.
Step 3: 5-Amino-6-(5'-phosphoribosylamino)uracil <=> 5-Amino-6-(5'-phospho-D-ribitylamino)uracil. 5-Amino-6-(5'-phospho-D-ribitylamino)uracil + NADP+ <=> 5-Amino-6-(5'-phosphoribosylamino)uracil + NADPH + H+ (R03458, EC 1.1.1.193). Catalysed by diaminohydroxyphosphoribosylaminopyrimidine deaminase / 5-amino-6-(5-phosphoribosylamino)uracil reductase: Cylst_4896.
Step 4: 5-Amino-6-(5'-phospho-D-ribitylamino)uracil <=> 5-Amino-6-(1-D-ribitylamino)uracil. Reaction R07280. No gene is listed for this step.
Step 5: New starting compound: D-Ribulose 5-phosphate <=> L-3,4-Dihydroxybutan-2-one 4-phosphate. D-Ribulose 5-phosphate <=> L-3,4-Dihydroxybutan-2-one 4-phosphate + Formate (R07281, EC 4.1.99.12). Catalysed by 3,4-dihydroxy 2-butanone 4-phosphate synthase / GTP cyclohydrolase II: Cylst_5642.
Step 6: 5-Amino-6-(1-D-ribitylamino)uracil + L-3,4-Dihydroxybutan-2-one 4-phosphate <=> 6,7-Dimethyl-8-(D-ribityl)lumazine. 5-Amino-6-(1-D-ribitylamino)uracil + L-3,4-Dihydroxybutan-2-one 4-phosphate <=> 6,7-Dimethyl-8-(D-ribityl)lumazine + 2 H2O + Orthophosphate (R04457, EC 2.5.1.78). Catalysed by 6,7-dimethyl-8-ribityllumazine synthase: Cylst_2668.
Step 7: 6,7-Dimethyl-8-(D-ribityl)lumazine <=> Riboflavin. 2 6,7-Dimethyl-8-(D-ribityl)lumazine <=> Riboflavin + 5-Amino-6-(1-D-ribitylamino)uracil (R00066, EC 2.5.1.9). Catalysed by riboflavin synthase: Cylst_3547.
Step 8: Riboflavin <=> FMN. ATP + Riboflavin <=> ADP + FMN (R00549, EC 2.7.1.26). Catalysed by riboflavin kinase / FMN adenylyltransferase: Cylst_0158.
Step 9: FMN <=> FAD. ATP + FMN <=> Diphosphate + FAD (R00161, EC 2.7.7.2). Catalysed by riboflavin kinase / FMN adenylyltransferase: Cylst_0158.

## Shikimate pathway, phosphoenolpyruvate + erythrose-4P => chorismate (module M00022, partly present)
Step 1: Phosphoenolpyruvate + D-Erythrose 4-phosphate <=> 2-Dehydro-3-deoxy-D-arabino-heptonate 7-phosphate. Phosphoenolpyruvate + D-Erythrose 4-phosphate + H2O <=> 2-Dehydro-3-deoxy-D-arabino-heptonate 7-phosphate + Orthophosphate (R01826, EC 2.5.1.54). Catalysed by 3-deoxy-7-phosphoheptulonate synthase: Cylst_3344; 3-deoxy-7-phosphoheptulonate synthase: Cylst_3350, Cylst_4722.
Step 2: 2-Dehydro-3-deoxy-D-arabino-heptonate 7-phosphate <=> 3-Dehydroquinate. 2-Dehydro-3-deoxy-D-arabino-heptonate 7-phosphate <=> 3-Dehydroquinate + Orthophosphate (R03083, EC 4.2.3.4). Catalysed by 3-dehydroquinate synthase: Cylst_3329.
Step 3: 3-Dehydroquinate <=> 3-Dehydroshikimate. 3-Dehydroquinate <=> 3-Dehydroshikimate + H2O (R03084, EC 4.2.1.10). Catalysed by 3-dehydroquinate dehydratase II: Cylst_6203.
Step 4: 3-Dehydroshikimate <=> Shikimate. Reaction R02413. No gene is listed for this step.
Step 5: Shikimate <=> Shikimate 3-phosphate. ATP + Shikimate <=> ADP + Shikimate 3-phosphate (R02412, EC 2.7.1.71). Catalysed by shikimate kinase: Cylst_3820.
Step 6: Shikimate 3-phosphate <=> 5-O-(1-Carboxyvinyl)-3-phosphoshikimate. Phosphoenolpyruvate + Shikimate 3-phosphate <=> Orthophosphate + 5-O-(1-Carboxyvinyl)-3-phosphoshikimate (R03460, EC 2.5.1.19). Catalysed by 3-phosphoshikimate 1-carboxyvinyltransferase: Cylst_0088.
Step 7: 5-O-(1-Carboxyvinyl)-3-phosphoshikimate <=> Chorismate. 5-O-(1-Carboxyvinyl)-3-phosphoshikimate <=> Chorismate + Orthophosphate (R01714, EC 4.2.3.5). Catalysed by chorismate synthase: Cylst_4244.

## Glyoxylate cycle (module M00012, partly present)
Step 1: Acetyl-CoA + Oxaloacetate <=> Citrate. Citrate + CoA <=> Acetyl-CoA + H2O + Oxaloacetate (R00351, EC 2.3.3.1, 2.3.3.5). Catalysed by citrate synthase: Cylst_4146.
Step 2: Citrate <=> cis-Aconitate. Citrate <=> cis-Aconitate + H2O (R01325, EC 4.2.1.3). Catalysed by aconitate hydratase 2 / 2-methylisocitrate dehydratase: Cylst_2806.
Step 3: cis-Aconitate <=> Isocitrate. Isocitrate <=> cis-Aconitate + H2O (R01900, EC 4.2.1.3). Catalysed by aconitate hydratase 2 / 2-methylisocitrate dehydratase: Cylst_2806.
Step 4: Isocitrate <=> Glyoxylate. Reaction R00479. No gene is listed for this step.
Step 5: Acetyl-CoA + Glyoxylate => (S)-Malate. Reaction R00472 or R00473 then R10612. No gene is listed for this step.
Step 6: (S)-Malate <=> Oxaloacetate. (S)-Malate + NAD+ <=> Oxaloacetate + NADH + H+ (R00342, EC 1.1.1.37). Catalysed by malate dehydrogenase: Cylst_4943.

## Pantothenate biosynthesis, valine/L-aspartate => pantothenate (module M00119, partly present)
Step 1: L-Valine <=> 3-Methyl-2-oxobutanoic acid. Reaction R01214. No gene is listed for this step.
Step 2: 3-Methyl-2-oxobutanoic acid <=> 2-Dehydropantoate. 5,10-Methylenetetrahydrofolate + 3-Methyl-2-oxobutanoic acid + H2O <=> Tetrahydrofolate + 2-Dehydropantoate (R01226, EC 2.1.2.11). Catalysed by 3-methyl-2-oxobutanoate hydroxymethyltransferase: Cylst_2047.
Step 3: 2-Dehydropantoate <=> (R)-Pantoate. (R)-Pantoate + NADP+ <=> 2-Dehydropantoate + NADPH + H+ (R02472, EC 1.1.1.169). Catalysed by 2-dehydropantoate 2-reductase: Cylst_0961, Cylst_2423.
Step 4: New starting compound: L-Aspartate <=> beta-Alanine. L-Aspartate <=> beta-Alanine + CO2 (R00489, EC 4.1.1.11). Catalysed by aspartate 1-decarboxylase: Cylst_3635.
Step 5: (R)-Pantoate + beta-Alanine <=> Pantothenate. ATP + (R)-Pantoate + beta-Alanine <=> AMP + Diphosphate + Pantothenate (R02473, EC 6.3.2.1). Catalysed by pantoate ligase / CMP/dCMP kinase: Cylst_3988.

## Phenylalanine biosynthesis, chorismate => phenylpyruvate => phenylalanine (module M00024, partly present)
Step 1: Chorismate <=> Prephenate (R01715, EC 5.4.99.5). Catalysed by chorismate mutase: Cylst_1413.
Step 2: Prephenate <=> Phenylpyruvate. Prephenate <=> Phenylpyruvate + H2O + CO2 (R01373, EC 4.2.1.51). Catalysed by prephenate dehydratase: Cylst_4996.
Step 3: Phenylpyruvate <=> L-Phenylalanine. L-Phenylalanine + 2-Oxoglutarate <=> Phenylpyruvate + L-Glutamate (R00694, EC 2.6.1.1, 2.6.1.9). Catalysed by aspartate aminotransferase: Cylst_0295; histidinol-phosphate aminotransferase: Cylst_0191.

## Trehalose biosynthesis, D-glucose-1P => trehalose (module M00565, partly present)
Step 1: D-Glucose 1-phosphate <=> ADP-glucose. ATP + D-Glucose 1-phosphate <=> Diphosphate + ADP-glucose (R00948, EC 2.7.7.27). Catalysed by glucose-1-phosphate adenylyltransferase: Cylst_3527.
Step 2: ADP-glucose <=> Amylose. ADP-glucose + Amylose <=> ADP + Amylose (R02421, EC 2.4.1.21). Catalysed by starch synthase: Cylst_1482.
Step 3: Amylose <=> Starch (R02110, EC 2.4.1.18). Catalysed by 1,4-alpha-glucan branching enzyme: Cylst_1233, Cylst_1547, Cylst_3343; 1,4-alpha-glucan branching enzyme: Cylst_5756.
Step 4: Starch <=> Maltodextrin. Reaction R11261. No gene is listed for this step.
Step 5: Maltodextrin <=> 1-alpha-D-[(1->4)-alpha-D-Glucosyl](n-1)-alpha-D-glucopyranoside. Reaction R01824. No gene is listed for this step.
Step 6: 1-alpha-D-[(1->4)-alpha-D-Glucosyl](n-1)-alpha-D-glucopyranoside <=> alpha,alpha-Trehalose. Reaction R11256. No gene is listed for this step.

## Further reactions
* trans,trans-Farnesyl diphosphate <=> Presqualene diphosphate. 2 trans,trans-Farnesyl diphosphate <=> Diphosphate + Presqualene diphosphate (R00702, EC 2.5.1.21). Catalysed by farnesyl-diphosphate farnesyltransferase: Cylst_2356.
* Presqualene diphosphate <=> Squalene. Presqualene diphosphate + NADPH + H+ <=> Diphosphate + Squalene + NADP+ (R02872, EC 2.5.1.21). Catalysed by farnesyl-diphosphate farnesyltransferase: Cylst_2356.
* 7,9,12-Octaketide intermediate 1 <=> 7,9,12-Octaketide intermediate 2. 7,9,12-Octaketide intermediate 1 + NADPH + H+ <=> 7,9,12-Octaketide intermediate 2 + NADP+ (R09262, EC 1.1.1.-). Catalysed by ketoreductase: Cylst_0020.
* 7,9,12-Octaketide intermediate 2 <=> 7,9,12-Octaketide intermediate 3. 7,9,12-Octaketide intermediate 2 <=> 7,9,12-Octaketide intermediate 3 + 2 H2O (R09265, EC 4.2.1.-). Catalysed by aromatase: Cylst_0013, Cylst_0014.
* 18-Carbamoyl-3,5,7,9,11,13,15,17-octaoxooctadecanoyl-[acp] <=> C-9 Reduced nonaketamide. 18-Carbamoyl-3,5,7,9,11,13,15,17-octaoxooctadecanoyl-[acp] + NADPH + H+ <=> C-9 Reduced nonaketamide + NADP+ (R06642, EC 1.1.1.-). Catalysed by ketoreductase: Cylst_0020.
* 7,9,12-Decaketide intermediate 1 <=> 7,9,12-Decaketide intermediate 2. 7,9,12-Decaketide intermediate 1 + NADPH + H+ <=> 7,9,12-Decaketide intermediate 2 + NADP+ (R09263, EC 1.1.1.-). Catalysed by ketoreductase: Cylst_0020.
* trans-Anhydromevalonate 5-phosphate <=> Isopentenyl phosphate. trans-Anhydromevalonate 5-phosphate <=> Isopentenyl phosphate + CO2 (R12895, EC 4.1.1.126). Catalysed by flavin prenyltransferase: Cylst_3816.
* L-Proline <=> L-Prolyl-[pcp]. L-Proline + Peptidyl-carrier protein + ATP <=> L-Prolyl-[pcp] + AMP + Diphosphate (R06746, EC 6.2.1.53). Catalysed by L-proline---[L-prolyl-carrier protein] ligase: Cylst_6224.
* L-Prolyl-[pcp] <=> Pyrrole-2-carbonyl-[pcp]. L-Prolyl-[pcp] + 2 Electron-transferring flavoprotein <=> Pyrrole-2-carbonyl-[pcp] + 2 Reduced electron-transferring flavoprotein (R06747, EC 1.3.8.14). Catalysed by L-prolyl-PCP dehydrogenase: Cylst_6223.
* Chorismate <=> 4-Hydroxybenzoate. 4-Hydroxybenzoate + Pyruvate <=> Chorismate (R01302, EC 4.1.3.40). Catalysed by chorismate lyase: Cylst_5579.
* 4-Hydroxybenzoate + all-trans-Polyprenyl diphosphate <=> 4-Hydroxy-3-polyprenylbenzoate. all-trans-Polyprenyl diphosphate + 4-Hydroxybenzoate <=> 4-Hydroxy-3-polyprenylbenzoate + Diphosphate (R05000, EC 2.5.1.39). Catalysed by 4-hydroxybenzoate polyprenyltransferase: Cylst_6095.
* 4-Hydroxy-3-polyprenylbenzoate <=> 2-Polyprenylphenol. 2-Polyprenylphenol + CO2 <=> 4-Hydroxy-3-polyprenylbenzoate (R04985, EC 4.1.1.98). Catalysed by 4-hydroxy-3-polyprenylbenzoate decarboxylase: Cylst_2732; flavin prenyltransferase: Cylst_3816.
* 2-Polyprenyl-6-methoxyphenol <=> 2-Methoxy-6-all-trans-polyprenyl-1,4-benzoquinol. 2-Polyprenyl-6-methoxyphenol + Oxygen <=> 2-Methoxy-6-all-trans-polyprenyl-1,4-benzoquinol + H2O (R12658, EC 1.14.13.-). Catalysed by 2-octaprenyl-6-methoxyphenol hydroxylase: Cylst_5900.
* D-Fructose 6-phosphate <=> D-Mannose 6-phosphate. D-Mannose 6-phosphate <=> D-Fructose 6-phosphate (R00772, EC 5.3.1.8). Catalysed by mannose-6-phosphate isomerase: Cylst_1365, Cylst_5004.
* D-Mannose 6-phosphate <=> D-Mannose 1-phosphate (R01818, EC 5.4.2.8). Catalysed by mannose-1-phosphate guanylyltransferase / phosphomannomutase: Cylst_4669.
* D-Mannose 1-phosphate <=> GDP-mannose. GTP + D-Mannose 1-phosphate <=> Diphosphate + GDP-mannose (R00885, EC 2.7.7.13). Catalysed by mannose-1-phosphate guanylyltransferase: Cylst_3935; mannose-1-phosphate guanylyltransferase / phosphomannomutase: Cylst_4669.
* L-Galactose <=> L-Galactono-1,4-lactone. L-Galactose + NAD+ <=> L-Galactono-1,4-lactone + NADH + H+ (R07675, EC 1.1.1.122). Catalysed by D-threo-aldose 1-dehydrogenase: Cylst_6410.
* Uroporphyrinogen III <=> Precorrin 2. 2 S-Adenosyl-L-methionine + Uroporphyrinogen III <=> 2 S-Adenosyl-L-homocysteine + Precorrin 2 (R03194, EC 2.1.1.107). Catalysed by uroporphyrin-III C-methyltransferase: Cylst_0735, Cylst_2835.
* Anthraniloyl-CoA <=> 2-Methylquinolin-4-ol. Anthraniloyl-CoA + 2 Malonyl-CoA <=> 2-Methylquinolin-4-ol + 3 CO2 + 3 CoA (R12049, EC 2.3.1.-). Catalysed by acyl carrier protein: Cylst_1788.
* Indoleglycerol phosphate <=> Indole. Indoleglycerol phosphate <=> Indole + D-Glyceraldehyde 3-phosphate (R02340, EC 4.2.1.20). Catalysed by tryptophan synthase alpha chain: Cylst_2321; tryptophan synthase beta chain: Cylst_1966.
* L-Methionine <=> S-Adenosyl-L-methionine. Orthophosphate + Diphosphate + S-Adenosyl-L-methionine <=> ATP + L-Methionine + H2O (R00177, EC 2.5.1.6). Catalysed by S-adenosylmethionine synthetase: Cylst_1487, Cylst_3491.
* L-4-Hydroxyphenylglycine + L-Arginine + L-Serine <=> Nocardicin G. 5 ATP + 3 L-4-Hydroxyphenylglycine + L-Arginine + L-Serine + H2O <=> 5 AMP + 5 Diphosphate + Nocardicin G + L-4-Hydroxyphenylglycyl-L-arginine (R10880). Catalysed by MbtH protein: Cylst_6466.
* L-Tryptophan <=> 7-Chloro-L-tryptophan. L-Tryptophan + FADH2 + Cl- + Oxygen + H+ <=> 7-Chloro-L-tryptophan + FAD + 2 H2O (R09570, EC 1.14.19.9). Catalysed by tryptophan 7-halogenase: Cylst_4395, Cylst_4396.
* beta-Carotene <=> Echinenone. beta-Carotene + 2 Reduced acceptor + 2 Oxygen <=> Echinenone + 2 Acceptor + 3 H2O (R05345, EC 1.14.99.63). Catalysed by beta-carotene/zeaxanthin 4-ketolase: Cylst_4235.
* Echinenone <=> Canthaxanthin. Echinenone + 2 Reduced acceptor + 2 Oxygen <=> Canthaxanthin + 2 Acceptor + 3 H2O (R07563, EC 1.14.99.63). Catalysed by beta-carotene/zeaxanthin 4-ketolase: Cylst_4235.
* L-Arogenate <=> L-Tyrosine. L-Arogenate + NADP+ <=> L-Tyrosine + CO2 + NADPH + H+ (R00733, EC 1.3.1.78). Catalysed by arogenate dehydrogenase (NADP+): Cylst_3355.
* L-Arogenate <=> L-Phenylalanine. L-Arogenate <=> L-Phenylalanine + H2O + CO2 (R00691, EC 4.2.1.51). Catalysed by prephenate dehydratase: Cylst_4996.
* L-Histidine => Hercynine. L-Histidine + 3 S-Adenosyl-L-methionine + H+ <=> Hercynine + 3 S-Adenosyl-L-homocysteine (R01169, EC 2.1.1.44). Catalysed by L-histidine Nalpha-methyltransferase: Cylst_2484.
* trans,trans-Farnesyl diphosphate <=> di-trans,poly-cis-Undecaprenyl diphosphate. trans,trans-Farnesyl diphosphate + 8 Isopentenyl diphosphate <=> di-trans,poly-cis-Undecaprenyl diphosphate + 8 Diphosphate (R06447, EC 2.5.1.31). Catalysed by undecaprenyl diphosphate synthase: Cylst_1125.
* trans,trans-Farnesyl diphosphate <=> (1E,4S,5E,7R)-Germacra-1(10),5-dien-11-ol. trans,trans-Farnesyl diphosphate + H2O <=> (1E,4S,5E,7R)-Germacra-1(10),5-dien-11-ol + Diphosphate (R07647, EC 4.2.3.22). Catalysed by germacradienol/geosmin synthase: Cylst_4391.
* (1E,4S,5E,7R)-Germacra-1(10),5-dien-11-ol <=> Geosmin. (1E,4S,5E,7R)-Germacra-1(10),5-dien-11-ol + H2O <=> Geosmin + Acetone (R09487, EC 4.1.99.16). Catalysed by germacradienol/geosmin synthase: Cylst_4391.
* Acyl-carrier protein + Malonyl-CoA <=> Malonyl-[acyl-carrier protein]. Malonyl-CoA + Acyl-carrier protein <=> CoA + Malonyl-[acyl-carrier protein] (R01626, EC 2.3.1.39). Catalysed by [acyl-carrier-protein] S-malonyltransferase: Cylst_5830.
* 7,9,12-Decaketide intermediate 4 <=> 7,9,12-Decaketide intermediate 5. 7,9,12-Decaketide intermediate 4 + NADPH + H+ <=> 7,9,12-Decaketide intermediate 5 + NADP+ (R09264, EC 1.1.1.-). Catalysed by ketoreductase: Cylst_0020.
* Acetyl-CoA <=> Malonyl-CoA. ATP + Acetyl-CoA + HCO3- <=> ADP + Orthophosphate + Malonyl-CoA (R00742, EC 6.4.1.2). Catalysed by acetyl-CoA carboxylase, biotin carboxylase subunit: Cylst_5581; acetyl-CoA carboxylase carboxyl transferase subunit alpha: Cylst_0695; acetyl-CoA carboxylase carboxyl transferase subunit beta: Cylst_2948; acetyl-CoA carboxylase biotin carboxyl carrier protein: Cylst_5380.
* Acetaldehyde <=> Acetate. Acetaldehyde + NAD+ + H2O <=> Acetate + NADH + H+ (R00710, EC 1.2.1.3). Catalysed by aldehyde dehydrogenase (NAD+): Cylst_0242, Cylst_5773.
* Acetate <=> Acetyl-CoA. ATP + Acetate + CoA <=> AMP + Diphosphate + Acetyl-CoA (R00235, EC 6.2.1.1). Catalysed by acetyl-CoA synthetase: Cylst_3844.
* Malonyl-CoA <=> Dodecanoyl-[acyl-carrier protein]. Malonyl-CoA + Acetyl-CoA <=> Dodecanoyl-[acyl-carrier protein] (R11671). Catalysed by 3-oxoacyl-[acyl-carrier protein] reductase: Cylst_2054, Cylst_3156; enoyl-[acyl-carrier protein] reductase I: Cylst_4513; [acyl-carrier-protein] S-malonyltransferase: Cylst_5830.
* L-Aspartate <=> Oxaloacetate. L-Aspartate + 2-Oxoglutarate <=> Oxaloacetate + L-Glutamate (R00355, EC 2.6.1.1). Catalysed by aspartate aminotransferase: Cylst_0295.
* Pyruvate <=> Phosphoenolpyruvate. ATP + Pyruvate + H2O <=> AMP + Phosphoenolpyruvate + Orthophosphate (R00199, EC 2.7.9.2). Catalysed by pyruvate, water dikinase: Cylst_0660, Cylst_1823, Cylst_2262, Cylst_3783.
* Pyruvate <=> Phosphoenolpyruvate. ATP + Pyruvate <=> ADP + Phosphoenolpyruvate (R00200, EC 2.7.1.40). Catalysed by pyruvate kinase: Cylst_1406.
* Pyruvate <=> Acetyl-CoA. Pyruvate + CoA + NAD+ <=> Acetyl-CoA + CO2 + NADH + H+ (R00209, EC 1.2.1.104). Catalysed by pyruvate dehydrogenase E1 component subunit alpha: Cylst_0038; pyruvate dehydrogenase E1 component subunit beta: Cylst_4857; dihydrolipoyl dehydrogenase: Cylst_1946; pyruvate dehydrogenase E2 component (dihydrolipoyllysine-residue acetyltransferase): Cylst_4775.
* Pyruvate <=> Acetyl-CoA. 2 Reduced ferredoxin + Acetyl-CoA + CO2 + 2 H+ <=> 2 Oxidized ferredoxin + Pyruvate + CoA (R01196, EC 1.2.7.1). Catalysed by pyruvate-ferredoxin/flavodoxin oxidoreductase: Cylst_2025.
* 4-Coumarate <=> 4-Hydroxystyrene. 4-Coumarate <=> 4-Hydroxystyrene + CO2 (R02952, EC 4.1.1.102). Catalysed by flavin prenyltransferase: Cylst_3816.
* Dopamine <=> 3,4-Dihydroxyphenylacetaldehyde. Dopamine + H2O + Oxygen <=> 3,4-Dihydroxyphenylacetaldehyde + Ammonia + Hydrogen peroxide (R04300, EC 1.4.3.21). Catalysed by primary-amine oxidase: Cylst_6183.
* (S)-4-Hydroxymandelate <=> 4-Hydroxyphenylglyoxylate. (S)-4-Hydroxymandelate + Oxygen <=> 4-Hydroxyphenylglyoxylate + Hydrogen peroxide (R06633, EC 1.1.3.46). Catalysed by 4-hydroxymandelate oxidase: Cylst_0380.
* L-Tyrosine <=> 3-(4-Hydroxyphenyl)pyruvate. L-Tyrosine + 2-Oxoglutarate <=> 3-(4-Hydroxyphenyl)pyruvate + L-Glutamate (R00734, EC 2.6.1.1, 2.6.1.9). Catalysed by aspartate aminotransferase: Cylst_0295; histidinol-phosphate aminotransferase: Cylst_0191.
* Geranylgeranyl diphosphate <=> Phytyl diphosphate. Geranylgeranyl diphosphate + 3 H+ + 3 NADPH <=> Phytyl diphosphate + 3 NADP+ (R02063, EC 1.3.1.83). Catalysed by geranylgeranyl diphosphate/geranylgeranyl-bacteriochlorophyllide a reductase: Cylst_2521.
* Geranylgeranyl diphosphate <=> all-trans-Nonaprenyl diphosphate. Geranylgeranyl diphosphate + 5 Isopentenyl diphosphate <=> all-trans-Nonaprenyl diphosphate + 5 Diphosphate (R09251, EC 2.5.1.85). Catalysed by all-trans-nonaprenyl-diphosphate synthase: Cylst_4885.
* Dimethylallyl diphosphate <=> tRNA containing 6-isopentenyladenosine. Dimethylallyl diphosphate + tRNA adenine <=> Diphosphate + tRNA containing 6-isopentenyladenosine (R01122, EC 2.5.1.75). Catalysed by tRNA dimethylallyltransferase: Cylst_3440.
* Dimethylallyl diphosphate <=> 1-Hydroxy-2-methyl-2-butenyl 4-diphosphate. Dimethylallyl diphosphate + 2 Oxidized ferredoxin + H2O <=> 1-Hydroxy-2-methyl-2-butenyl 4-diphosphate + 2 Reduced ferredoxin + 2 H+ (R08210, EC 1.17.7.4). Catalysed by 4-hydroxy-3-methylbut-2-en-1-yl diphosphate reductase: Cylst_0576.
* Isochorismate <=> (2S,3S)-2,3-Dihydro-2,3-dihydroxybenzoate. Isochorismate + H2O <=> (2S,3S)-2,3-Dihydro-2,3-dihydroxybenzoate + Pyruvate (R03037, EC 3.3.2.1). Catalysed by bifunctional isochorismate lyase / aryl carrier protein: Cylst_6411.
* 2,3-Dihydroxybenzoate <=> Enterochelin. 6 ATP + 3 2,3-Dihydroxybenzoate + 3 L-Serine <=> Enterochelin + 6 AMP + 6 Diphosphate (R07644, EC 6.3.2.14). Catalysed by bifunctional isochorismate lyase / aryl carrier protein: Cylst_6411.
* Isochorismate <=> Salicylate. Isochorismate <=> Salicylate + Pyruvate (R06602, EC 4.2.99.21). Catalysed by salicylate synthetase: Cylst_3838.
* L-Valine <=> 3-Methyl-2-oxobutanoic acid. L-Valine + Pyruvate <=> 3-Methyl-2-oxobutanoic acid + L-Alanine (R01215, EC 2.6.1.66). Catalysed by valine--pyruvate aminotransferase: Cylst_3375.
* 2-Oxoglutarate <=> Succinyl-CoA. 2-Oxoglutarate + CoA + NAD+ <=> Succinyl-CoA + CO2 + NADH + H+ (R08549, EC 1.2.1.105). Catalysed by dihydrolipoyl dehydrogenase: Cylst_1946.
* L-Glutamate <=> L-Glutamyl 5-phosphate. ATP + L-Glutamate <=> ADP + L-Glutamyl 5-phosphate (R00239, EC 2.7.2.11). Catalysed by glutamate 5-kinase: Cylst_6087.
* L-Glutamate <=> N-Acetyl-L-glutamate. Acetyl-CoA + L-Glutamate <=> CoA + N-Acetyl-L-glutamate (R00259, EC 2.3.1.1). Catalysed by amino-acid N-acetyltransferase: Cylst_4170; glutamate N-acetyltransferase / amino-acid N-acetyltransferase: Cylst_2130.
* N-Acetyl-L-glutamate <=> N-Acetyl-L-glutamate 5-phosphate. ATP + N-Acetyl-L-glutamate <=> ADP + N-Acetyl-L-glutamate 5-phosphate (R02649, EC 2.7.2.8). Catalysed by acetylglutamate kinase: Cylst_3824.
* L-Glutamate + L-Aspartate 4-semialdehyde <=> 2-Oxoglutarate + L-2,4-Diaminobutanoate (R06977, EC 2.6.1.76). Catalysed by diaminobutyrate-2-oxoglutarate transaminase: Cylst_1528.
* Uroporphyrinogen I <=> Coproporphyrinogen I. Uroporphyrinogen I <=> Coproporphyrinogen I + 4 CO2 (R04972, EC 4.1.1.37). Catalysed by uroporphyrinogen decarboxylase: Cylst_6179.
* Protoporphyrin <=> Magnesium protoporphyrin. ATP + Protoporphyrin + Magnesium cation + H2O <=> ADP + Orthophosphate + Magnesium protoporphyrin + 2 H+ (R03877, EC 6.6.1.1). Catalysed by magnesium chelatase subunit H: Cylst_0813, Cylst_4041; magnesium chelatase subunit D: Cylst_2216; magnesium chelatase subunit I: Cylst_0280.
* Magnesium protoporphyrin <=> Magnesium protoporphyrin monomethyl ester. S-Adenosyl-L-methionine + Magnesium protoporphyrin <=> S-Adenosyl-L-homocysteine + Magnesium protoporphyrin monomethyl ester (R04237, EC 2.1.1.11). Catalysed by magnesium-protoporphyrin O-methyltransferase: Cylst_0546.
* Magnesium protoporphyrin monomethyl ester <=> 13(1)-Hydroxy-magnesium-protoporphyrin IX 13-monomethyl ester. Magnesium protoporphyrin monomethyl ester + NADPH + H+ + Oxygen <=> 13(1)-Hydroxy-magnesium-protoporphyrin IX 13-monomethyl ester + NADP+ + H2O (R06265, EC 1.14.13.81). Catalysed by magnesium-protoporphyrin IX monomethyl ester (oxidative) cyclase: Cylst_1264, Cylst_3224.
* 13(1)-Hydroxy-magnesium-protoporphyrin IX 13-monomethyl ester <=> 13(1)-Oxo-magnesium-protoporphyrin IX 13-monomethyl ester. 13(1)-Hydroxy-magnesium-protoporphyrin IX 13-monomethyl ester + NADPH + H+ + Oxygen <=> 13(1)-Oxo-magnesium-protoporphyrin IX 13-monomethyl ester + NADP+ + 2 H2O (R06266, EC 1.14.13.81). Catalysed by magnesium-protoporphyrin IX monomethyl ester (oxidative) cyclase: Cylst_1264, Cylst_3224.
* 13(1)-Oxo-magnesium-protoporphyrin IX 13-monomethyl ester <=> Divinylprotochlorophyllide. 13(1)-Oxo-magnesium-protoporphyrin IX 13-monomethyl ester + NADPH + H+ + Oxygen <=> Divinylprotochlorophyllide + NADP+ + 2 H2O (R06267, EC 1.14.13.81). Catalysed by magnesium-protoporphyrin IX monomethyl ester (oxidative) cyclase: Cylst_1264, Cylst_3224.
* Biliverdin <=> (3Z)-Phycocyanobilin. Biliverdin + 4 Reduced ferredoxin <=> (3Z)-Phycocyanobilin + 4 Oxidized ferredoxin (R05817, EC 1.3.7.5). Catalysed by phycocyanobilin:ferredoxin oxidoreductase: Cylst_5677.
* Heme <=> Heme O. Heme + H2O + trans,trans-Farnesyl diphosphate <=> Heme O + Diphosphate (R07411, EC 2.5.1.141). Catalysed by heme o synthase: Cylst_6077.
* Heme O <=> Heme A. Heme O + H2O + 2 Acceptor <=> Heme A + 2 Reduced acceptor (R07412, EC 1.17.99.9). Catalysed by heme a synthase: Cylst_6076.
* Heme <=> Biliverdin. Heme + 6 Reduced ferredoxin + 3 Oxygen + 6 H+ <=> Biliverdin + Fe2+ + CO + 6 Oxidized ferredoxin + 3 H2O (R11579, EC 1.14.15.20). Catalysed by heme oxygenase (biliverdin-producing, ferredoxin): Cylst_3151, Cylst_3223.
* Heme <=> Biliverdin-IX-delta. Heme + 3 Reduced acceptor + 3 Oxygen <=> Biliverdin-IX-delta + CO + Fe2+ + 3 Acceptor + 3 H2O (R11816, EC 1.14.99.58). Catalysed by heme oxygenase (biliverdin-IX-beta and delta-forming): Cylst_1422.
* 3-Phospho-D-glycerate <=> 3-Phospho-D-glyceroyl phosphate. ATP + 3-Phospho-D-glycerate <=> ADP + 3-Phospho-D-glyceroyl phosphate (R01512, EC 2.7.2.3). Catalysed by phosphoglycerate kinase: Cylst_0354.
* 3-Phospho-D-glycerate <=> 3-Phosphonooxypyruvate. 3-Phospho-D-glycerate + NAD+ <=> 3-Phosphonooxypyruvate + NADH + H+ (R01513, EC 1.1.1.95). Catalysed by D-3-phosphoglycerate dehydrogenase / 2-oxoglutarate reductase: Cylst_2051.
* L-Serine <=> Pyruvate. L-Serine <=> Pyruvate + Ammonia (R00220, EC 4.3.1.19). Catalysed by threonine dehydratase: Cylst_1580.
* L-Serine <=> L-Cysteine. L-Serine + Hydrogen sulfide <=> L-Cysteine + H2O (R00891, EC 4.2.1.22). Catalysed by cystathionine beta-synthase: Cylst_0490.
* L-Serine <=> L-Cystathionine. L-Serine + L-Homocysteine <=> L-Cystathionine + H2O (R01290, EC 4.2.1.22). Catalysed by cystathionine beta-synthase: Cylst_0490.
* L-Cystathionine <=> L-Cysteine. L-Cystathionine + H2O <=> L-Cysteine + Ammonia + 2-Oxobutanoate (R01001, EC 4.4.1.1). Catalysed by cystathionine gamma-lyase: Cylst_0489.
* L-Homocysteine <=> L-Methionine. 5-Methyltetrahydrofolate + L-Homocysteine <=> Tetrahydrofolate + L-Methionine (R00946, EC 2.1.1.13). Catalysed by 5-methyltetrahydrofolate--homocysteine methyltransferase: Cylst_5636.
* 2-(2'-Methylthio)ethylmalic acid <=> 3-(2'-Methylthio)ethylmalic acid (R08620, EC 4.2.1.170). Catalysed by 3-isopropylmalate/(R)-2-methylmalate dehydratase large subunit: Cylst_5764.
